Pathway: Biosynthesis of amino acids - Enterobacter roggenkampii 35734
KEGG pathway ecls01230
Organism: Enterobacter roggenkampii 35734 (Prokaryotes > Bacteria > Enterobacteria > Enterobacter)
The steps and any description are KEGG's general ones. This genome's genes are matched to them by orthology.
Only part of this genome's gene assignments is listed here.
Class: Pathway map

This map presents a modular architecture of the biosynthesis pathways of twenty amino acids, which may be viewed as consisting of the core part and its extensions. The core part is the KEGG module for conversion of three-carbon compounds from glyceraldehyde-3P to pyruvate, together with the pathways around serine and glycine. This KEGG module is the most conserved one in the KEGG MODULE database and is found in almost all the completely sequenced genomes. The extensions are the pathways containing the reaction modules RM001, RM033, RM032, and RM002 for biosynthesis of branched-chain amino acids (left) and basic amino acids (bottom), and the pathways for biosynthesis of histidine and aromatic amino acids (top right). It is interesting to note that the so-called essential amino acids that cannot be synthesized in human and other organisms generally appear in these extensions. Furthermore, the bottom extension of basic amino acids appears to be most divergent containing multiple pathways for lysine biosynthesis and multiple gene sets for arginine biosynthesis.

Valine/isoleucine biosynthesis, pyruvate => valine / 2-oxobutanoate => isoleucine (module M00019, complete in this genome)
1. Pyruvate => (S)-2-Acetolactate. (S)-2-Acetolactate + CO2 <=> 2 Pyruvate (R00226, EC 2.2.1.6). Catalysed by acetolactate synthase I/II/III large subunit: LI67_001055, LI67_004585, LI67_006600, LI67_023625; acetolactate synthase I/III small subunit: LI67_001060, ilvH (LI67_004590); acetolactate synthase II small subunit: ilvM (LI67_023620).
2. (S)-2-Acetolactate <=> 3-Hydroxy-3-methyl-2-oxobutanoic acid (R05071, EC 1.1.1.86). Catalysed by ketol-acid reductoisomerase: LI67_023595.
3. 3-Hydroxy-3-methyl-2-oxobutanoic acid => (R)-2,3-Dihydroxy-3-methylbutanoate. (R)-2,3-Dihydroxy-3-methylbutanoate + NADP+ <=> 3-Hydroxy-3-methyl-2-oxobutanoic acid + NADPH + H+ (R04440, EC 1.1.1.86). Catalysed by ketol-acid reductoisomerase: LI67_023595.
  Alternative to steps 2-3: (S)-2-Acetolactate => (R)-2,3-Dihydroxy-3-methylbutanoate. (R)-2,3-Dihydroxy-3-methylbutanoate + NADP+ <=> (S)-2-Acetolactate + NADPH + H+ (R04439, EC 1.1.1.86). Catalysed by ketol-acid reductoisomerase: LI67_023595.
4. (R)-2,3-Dihydroxy-3-methylbutanoate => 3-Methyl-2-oxobutanoic acid. (R)-2,3-Dihydroxy-3-methylbutanoate <=> 3-Methyl-2-oxobutanoic acid + H2O (R04441, EC 4.2.1.9). Catalysed by dihydroxy-acid dehydratase: LI67_023610.
5. 3-Methyl-2-oxobutanoic acid <=> L-Valine. L-Valine + 2-Oxoglutarate <=> 3-Methyl-2-oxobutanoic acid + L-Glutamate (R01214, EC 2.6.1.42). Catalysed by branched-chain amino acid aminotransferase: LI67_023615.
6. New starting compound: 2-Oxobutanoate => (S)-2-Aceto-2-hydroxybutanoate. Pyruvate + 2-Oxobutanoate <=> (S)-2-Aceto-2-hydroxybutanoate + CO2 (R08648, EC 2.2.1.6). Catalysed by acetolactate synthase I/II/III large subunit: LI67_001055, LI67_004585, LI67_006600, LI67_023625; acetolactate synthase I/III small subunit: LI67_001060, ilvH; acetolactate synthase II small subunit: ilvM.
7. (S)-2-Aceto-2-hydroxybutanoate <=> (R)-3-Hydroxy-3-methyl-2-oxopentanoate (R05069, EC 1.1.1.86). Catalysed by ketol-acid reductoisomerase: LI67_023595.
8. (R)-3-Hydroxy-3-methyl-2-oxopentanoate => (R)-2,3-Dihydroxy-3-methylpentanoate. (R)-2,3-Dihydroxy-3-methylpentanoate + NADP+ <=> (R)-3-Hydroxy-3-methyl-2-oxopentanoate + NADPH + H+ (R05068, EC 1.1.1.86). Catalysed by ketol-acid reductoisomerase: LI67_023595.
9. (R)-2,3-Dihydroxy-3-methylpentanoate => (S)-3-Methyl-2-oxopentanoic acid. (R)-2,3-Dihydroxy-3-methylpentanoate <=> (S)-3-Methyl-2-oxopentanoic acid + H2O (R05070, EC 4.2.1.9). Catalysed by dihydroxy-acid dehydratase: LI67_023610.
10. (S)-3-Methyl-2-oxopentanoic acid <=> L-Isoleucine. L-Isoleucine + 2-Oxoglutarate <=> (S)-3-Methyl-2-oxopentanoic acid + L-Glutamate (R02199, EC 2.6.1.42). Catalysed by branched-chain amino acid aminotransferase: LI67_023615.

Methionine biosynthesis, aspartate => homoserine => methionine (module M00017, complete in this genome)
1. L-Aspartate => 4-Phospho-L-aspartate. ATP + L-Aspartate <=> ADP + 4-Phospho-L-aspartate (R00480, EC 2.7.2.4). Catalysed by aspartate kinase: LI67_002180; bifunctional aspartokinase / homoserine dehydrogenase 1: thrA (LI67_004300); bifunctional aspartokinase / homoserine dehydrogenase 2: metL (LI67_023795).
2. 4-Phospho-L-aspartate => L-Aspartate 4-semialdehyde. L-Aspartate 4-semialdehyde + Orthophosphate + NADP+ <=> 4-Phospho-L-aspartate + NADPH + H+ (R02291, EC 1.2.1.11). Catalysed by aspartate-semialdehyde dehydrogenase: LI67_022665.
3. L-Aspartate 4-semialdehyde => L-Homoserine. L-Homoserine + NAD+ <=> L-Aspartate 4-semialdehyde + NADH + H+ (R01773, EC 1.1.1.3). Catalysed by bifunctional aspartokinase / homoserine dehydrogenase 1: thrA; bifunctional aspartokinase / homoserine dehydrogenase 2: metL. Alternatively: L-Homoserine + NADP+ <=> L-Aspartate 4-semialdehyde + NADPH + H+ (R01775, EC 1.1.1.3). Catalysed by bifunctional aspartokinase / homoserine dehydrogenase 1: thrA; bifunctional aspartokinase / homoserine dehydrogenase 2: metL.
4. L-Homoserine => O-Succinyl-L-homoserine. Succinyl-CoA + L-Homoserine <=> CoA + O-Succinyl-L-homoserine (R01777, EC 2.3.1.46). Catalysed by homoserine O-succinyltransferase/O-acetyltransferase: LI67_002100.
5. O-Succinyl-L-homoserine => L-Cystathionine. O-Succinyl-L-homoserine + L-Cysteine <=> L-Cystathionine + Succinate (R03260, EC 2.5.1.48). Catalysed by cystathionine gamma-synthase: LI67_023800.
6. From the product of step 3: L-Homoserine => O-Phospho-L-homoserine. ATP + L-Homoserine <=> ADP + O-Phospho-L-homoserine (R01771, EC 2.7.1.39). Catalysed by homoserine kinase: LI67_004305.
7. O-Phospho-L-homoserine => L-Cystathionine. Reaction R13363.
8. L-Cystathionine => L-Homocysteine. L-Cystathionine + H2O <=> L-Homocysteine + Ammonia + Pyruvate (R01286, EC 4.4.1.13). Catalysed by cysteine-S-conjugate beta-lyase: LI67_020550; cysteine-S-conjugate beta-lyase: LI67_010745.
9. L-Homocysteine => L-Methionine. 5-Methyltetrahydrofolate + L-Homocysteine <=> Tetrahydrofolate + L-Methionine (R00946, EC 2.1.1.13). Catalysed by 5-methyltetrahydrofolate--homocysteine methyltransferase: metH (LI67_002125). Alternatively: 5-Methyltetrahydropteroyltri-L-glutamate + L-Homocysteine <=> Tetrahydropteroyltri-L-glutamate + L-Methionine (R04405, EC 2.1.1.14). Catalysed by 5-methyltetrahydropteroyltriglutamate--homocysteine methyltransferase: LI67_015170, LI67_023365.

Lysine biosynthesis, succinyl-DAP pathway, aspartate => lysine (module M00016, complete in this genome)
1. L-Aspartate => 4-Phospho-L-aspartate. Reaction R00480 (LI67_002180, thrA, metL), as in step 1 of module M00017.
2. 4-Phospho-L-aspartate => L-Aspartate 4-semialdehyde. Reaction R02291 (LI67_022665), as in step 2 of module M00017.
3. L-Aspartate 4-semialdehyde => (2S,4S)-4-Hydroxy-2,3,4,5-tetrahydrodipicolinate. Reaction R10147.
4. (2S,4S)-4-Hydroxy-2,3,4,5-tetrahydrodipicolinate => 2,3,4,5-Tetrahydrodipicolinate. 2,3,4,5-Tetrahydrodipicolinate + NAD+ + H2O <=> (2S,4S)-4-Hydroxy-2,3,4,5-tetrahydrodipicolinate + NADH + H+ (R04198, EC 1.17.1.8). Catalysed by 4-hydroxy-tetrahydrodipicolinate reductase: LI67_004405. Alternatively: 2,3,4,5-Tetrahydrodipicolinate + NADP+ + H2O <=> (2S,4S)-4-Hydroxy-2,3,4,5-tetrahydrodipicolinate + NADPH + H+ (R04199, EC 1.17.1.8). Catalysed by 4-hydroxy-tetrahydrodipicolinate reductase: LI67_004405.
5. 2,3,4,5-Tetrahydrodipicolinate => N-Succinyl-2-L-amino-6-oxoheptanedioate. Succinyl-CoA + 2,3,4,5-Tetrahydrodipicolinate + H2O <=> CoA + N-Succinyl-2-L-amino-6-oxoheptanedioate (R04365, EC 2.3.1.117). Catalysed by 2,3,4,5-tetrahydropyridine-2,6-dicarboxylate N-succinyltransferase: dapD (LI67_004985).
6. N-Succinyl-2-L-amino-6-oxoheptanedioate => N-Succinyl-LL-2,6-diaminoheptanedioate. N-Succinyl-LL-2,6-diaminoheptanedioate + 2-Oxoglutarate <=> N-Succinyl-2-L-amino-6-oxoheptanedioate + L-Glutamate (R04475, EC 2.6.1.17). Catalysed by acetylornithine/N-succinyldiaminopimelate aminotransferase: argD (LI67_022395).
7. N-Succinyl-LL-2,6-diaminoheptanedioate => LL-2,6-Diaminoheptanedioate. Reaction R02734.
8. LL-2,6-Diaminoheptanedioate <=> meso-2,6-Diaminoheptanedioate (R02735, EC 5.1.1.7). Catalysed by diaminopimelate epimerase: dapF (LI67_023445).
9. meso-2,6-Diaminoheptanedioate => L-Lysine. Reaction R00451.

Glycolysis, core module involving three-carbon compounds (module M00002, complete in this genome)
1. Glycerone phosphate <=> D-Glyceraldehyde 3-phosphate. D-Glyceraldehyde 3-phosphate <=> Glycerone phosphate (R01015, EC 5.3.1.1). Catalysed by triosephosphate isomerase (TIM): LI67_023885.
2. D-Glyceraldehyde 3-phosphate <=> 3-Phospho-D-glyceroyl phosphate. D-Glyceraldehyde 3-phosphate + Orthophosphate + NAD+ <=> 3-Phospho-D-glyceroyl phosphate + NADH + H+ (R01061, EC 1.2.1.12). Catalysed by glyceraldehyde 3-phosphate dehydrogenase (phosphorylating): LI67_009955, LI67_012715, LI67_015100.
3. 3-Phospho-D-glyceroyl phosphate <=> 3-Phospho-D-glycerate. ATP + 3-Phospho-D-glycerate <=> ADP + 3-Phospho-D-glyceroyl phosphate (R01512, EC 2.7.2.3). Catalysed by phosphoglycerate kinase: LI67_019650.
4. 3-Phospho-D-glycerate <=> 2-Phospho-D-glycerate. 2-Phospho-D-glycerate <=> 3-Phospho-D-glycerate (R01518, EC 5.4.2.11, 5.4.2.12). Catalysed by 2,3-bisphosphoglycerate-dependent phosphoglycerate mutase: gpmA (LI67_007440); 2,3-bisphosphoglycerate-independent phosphoglycerate mutase: LI67_001555; 2,3-bisphosphoglycerate-dependent phosphoglycerate mutase: LI67_004275.
5. 2-Phospho-D-glycerate <=> Phosphoenolpyruvate. 2-Phospho-D-glycerate <=> Phosphoenolpyruvate + H2O (R00658, EC 4.2.1.11). Catalysed by enolase 1/2/3: eno (LI67_019105).
6. Phosphoenolpyruvate => Pyruvate. ATP + Pyruvate <=> ADP + Phosphoenolpyruvate (R00200, EC 2.7.1.40). Catalysed by pyruvate kinase: LI67_010425, LI67_012325.

Ornithine biosynthesis, glutamate => ornithine (module M00028, complete in this genome)
1. L-Glutamate => N-Acetyl-L-glutamate. Acetyl-CoA + L-Glutamate <=> CoA + N-Acetyl-L-glutamate (R00259, EC 2.3.1.1). Catalysed by amino-acid N-acetyltransferase: LI67_019260.
2. N-Acetyl-L-glutamate => N-Acetyl-L-glutamate 5-phosphate. ATP + N-Acetyl-L-glutamate <=> ADP + N-Acetyl-L-glutamate 5-phosphate (R02649, EC 2.7.2.8). Catalysed by acetylglutamate kinase: LI67_023720.
3. N-Acetyl-L-glutamate 5-phosphate => N-Acetyl-L-glutamate 5-semialdehyde. N-Acetyl-L-glutamate 5-semialdehyde + Orthophosphate + NADP+ <=> N-Acetyl-L-glutamate 5-phosphate + NADPH + H+ (R03443, EC 1.2.1.38). Catalysed by N-acetyl-gamma-glutamyl-phosphate reductase: LI67_023725.
4. N-Acetyl-L-glutamate 5-semialdehyde => N-Acetylornithine. N-Acetylornithine + 2-Oxoglutarate <=> N-Acetyl-L-glutamate 5-semialdehyde + L-Glutamate (R02283, EC 2.6.1.11). Catalysed by acetylornithine/N-succinyldiaminopimelate aminotransferase: argD.
5. N-Acetylornithine => L-Ornithine. N-Acetylornithine + H2O <=> Acetate + L-Ornithine (R00669, EC 3.5.1.16). Catalysed by acetylornithine deacetylase: LI67_023730.

Serine biosynthesis, glycerate-3P => serine (module M00020, complete in this genome)
1. 3-Phospho-D-glycerate <=> 3-Phosphonooxypyruvate. 3-Phospho-D-glycerate + NAD+ <=> 3-Phosphonooxypyruvate + NADH + H+ (R01513, EC 1.1.1.95). Catalysed by D-3-phosphoglycerate dehydrogenase / 2-oxoglutarate reductase: LI67_019615, LI67_022895.
2. 3-Phosphonooxypyruvate <=> O-Phospho-L-serine. O-Phospho-L-serine + 2-Oxoglutarate <=> 3-Phosphonooxypyruvate + L-Glutamate (R04173, EC 2.6.1.52). Catalysed by phosphoserine aminotransferase: LI67_008370.
3. O-Phospho-L-serine => L-Serine. O-Phospho-L-serine + H2O <=> L-Serine + Orthophosphate (R00582, EC 3.1.3.3). Catalysed by phosphoserine phosphatase: serB (LI67_004230).

Phenylalanine biosynthesis, chorismate => phenylpyruvate => phenylalanine (module M00024, complete in this genome)
1. Chorismate <=> Prephenate (R01715, EC 5.4.99.5). Catalysed by chorismate mutase / prephenate dehydratase: pheA (LI67_018235); chorismate mutase / prephenate dehydrogenase: tyrA (LI67_018245).
2. Prephenate => Phenylpyruvate. Prephenate <=> Phenylpyruvate + H2O + CO2 (R01373, EC 4.2.1.51). Catalysed by chorismate mutase / prephenate dehydratase: pheA.
3. Phenylpyruvate => L-Phenylalanine. L-Phenylalanine + 2-Oxoglutarate <=> Phenylpyruvate + L-Glutamate (R00694, EC 2.6.1.1, 2.6.1.57). Catalysed by aspartate aminotransferase: LI67_008470; aromatic-amino-acid transaminase: LI67_002500.

Tyrosine biosynthesis, chorismate => HPP => tyrosine (module M00025, complete in this genome)
1. Chorismate => Prephenate. Reaction R01715 (pheA, tyrA), as in step 1 of module M00024.
2. Prephenate => 3-(4-Hydroxyphenyl)pyruvate. Prephenate + NAD+ <=> 3-(4-Hydroxyphenyl)pyruvate + CO2 + NADH + H+ (R01728, EC 1.3.1.12). Catalysed by chorismate mutase / prephenate dehydrogenase: tyrA.
3. 3-(4-Hydroxyphenyl)pyruvate => L-Tyrosine. L-Tyrosine + 2-Oxoglutarate <=> 3-(4-Hydroxyphenyl)pyruvate + L-Glutamate (R00734, EC 2.6.1.1, 2.6.1.57). Catalysed by aspartate aminotransferase: LI67_008470; aromatic-amino-acid transaminase: LI67_002500.

Citrate cycle, first carbon oxidation, oxaloacetate => 2-oxoglutarate (module M00010, complete in this genome)
1. Oxaloacetate + Acetyl-CoA => Citrate. Citrate + CoA <=> Acetyl-CoA + H2O + Oxaloacetate (R00351, EC 2.3.3.1). Catalysed by citrate synthase: gltA (LI67_007275).
2. Citrate => Isocitrate. Citrate <=> cis-Aconitate + H2O (R01325, EC 4.2.1.3). Catalysed by aconitate hydratase: LI67_013390; aconitate hydratase 2 / 2-methylisocitrate dehydratase: LI67_004795, LI67_014050. Then: Isocitrate <=> cis-Aconitate + H2O (R01900, EC 4.2.1.3). Catalysed by aconitate hydratase: LI67_013390; aconitate hydratase 2 / 2-methylisocitrate dehydratase: LI67_004795, LI67_014050. Alternatively: Citrate <=> Isocitrate (R01324, EC 4.2.1.3). Catalysed by aconitate hydratase: LI67_013390; aconitate hydratase 2 / 2-methylisocitrate dehydratase: LI67_004795, LI67_014050.
3. Isocitrate => 2-Oxoglutarate. Isocitrate + NADP+ <=> Oxalosuccinate + NADPH + H+ (R01899, EC 1.1.1.42). Catalysed by isocitrate dehydrogenase: LI67_009865. Then: Oxalosuccinate <=> 2-Oxoglutarate + CO2 (R00268, EC 1.1.1.42). Catalysed by isocitrate dehydrogenase: LI67_009865. Alternatively: Isocitrate + NADP+ <=> 2-Oxoglutarate + CO2 + NADPH + H+ (R00267, EC 1.1.1.42). Catalysed by isocitrate dehydrogenase: LI67_009865.

Pentose phosphate pathway, non-oxidative phase, fructose-6P => ribose-5P (module M00007, complete in this genome)
1. D-Fructose 6-phosphate + D-Glyceraldehyde 3-phosphate <=> D-Erythrose 4-phosphate + D-Xylulose 5-phosphate (R01067, EC 2.2.1.1). Catalysed by transketolase: LI67_017400.
2. D-Erythrose 4-phosphate + D-Fructose 6-phosphate <=> Sedoheptulose 7-phosphate + D-Glyceraldehyde 3-phosphate. Sedoheptulose 7-phosphate + D-Glyceraldehyde 3-phosphate <=> D-Erythrose 4-phosphate + D-Fructose 6-phosphate (R08575, EC 2.2.1.2). Catalysed by transaldolase: LI67_004330.
3. Sedoheptulose 7-phosphate + D-Glyceraldehyde 3-phosphate <=> D-Ribose 5-phosphate + D-Xylulose 5-phosphate (R01641, EC 2.2.1.1). Catalysed by transketolase: LI67_017400.
4. D-Xylulose 5-phosphate <=> D-Ribulose 5-phosphate. Reaction R01529.
5. D-Ribulose 5-phosphate <=> D-Ribose 5-phosphate. Reaction R01056.

Proline biosynthesis, glutamate => proline (module M00015, complete in this genome)
1. L-Glutamate => L-Glutamyl 5-phosphate. ATP + L-Glutamate <=> ADP + L-Glutamyl 5-phosphate (R00239, EC 2.7.2.11). Catalysed by glutamate 5-kinase: LI67_005370.
2. L-Glutamyl 5-phosphate => L-Glutamate 5-semialdehyde. L-Glutamate 5-semialdehyde + Orthophosphate + NADP+ <=> L-Glutamyl 5-phosphate + NADPH + H+ (R03313, EC 1.2.1.41). Catalysed by glutamate-5-semialdehyde dehydrogenase: LI67_005375.
3. L-Glutamate 5-semialdehyde => (S)-1-Pyrroline-5-carboxylate. L-Glutamate 5-semialdehyde <=> (S)-1-Pyrroline-5-carboxylate + H2O (R03314). Non-enzymatic.
4. (S)-1-Pyrroline-5-carboxylate => L-Proline. L-Proline + NADP+ <=> (S)-1-Pyrroline-5-carboxylate + NADPH + H+ (R01251, EC 1.5.1.2). Catalysed by pyrroline-5-carboxylate reductase: LI67_005685.

Arginine biosynthesis, ornithine => arginine (module M00844, complete in this genome)
1. Carbamoyl phosphate + L-Ornithine => L-Citrulline. Carbamoyl phosphate + L-Ornithine <=> Orthophosphate + L-Citrulline (R01398, EC 2.1.3.3). Catalysed by ornithine carbamoyltransferase: LI67_003545, LI67_003590.
2. L-Citrulline + L-Aspartate => N-(L-Arginino)succinate. ATP + L-Citrulline + L-Aspartate <=> AMP + Diphosphate + N-(L-Arginino)succinate (R01954, EC 6.3.4.5). Catalysed by argininosuccinate synthase: LI67_021335.
3. N-(L-Arginino)succinate => L-Arginine + Fumarate. N-(L-Arginino)succinate <=> Fumarate + L-Arginine (R01086, EC 4.3.2.1). Catalysed by argininosuccinate lyase: LI67_023715.

Cysteine biosynthesis, serine => cysteine (module M00021, complete in this genome)
1. L-Serine => O-Acetyl-L-serine. L-Serine + Acetyl-CoA <=> O-Acetyl-L-serine + CoA (R00586, EC 2.3.1.30). Catalysed by serine O-acetyltransferase: cysE (LI67_001580).
2. O-Acetyl-L-serine + Hydrogen sulfide => L-Cysteine. O-Acetyl-L-serine + Hydrogen sulfide <=> L-Cysteine + Acetate (R00897, EC 2.5.1.47). Catalysed by cysteine synthase: LI67_005990, LI67_017310.

Cysteine biosynthesis, methionine => cysteine (module M00609, partly present)
1. L-Methionine => S-Adenosyl-L-methionine. Orthophosphate + Diphosphate + S-Adenosyl-L-methionine <=> ATP + L-Methionine + H2O (R00177, EC 2.5.1.6). Catalysed by S-adenosylmethionine synthetase: LI67_019720.
2. S-Adenosyl-L-methionine => S-Adenosyl-L-homocysteine. Reaction R10404.
3. S-Adenosyl-L-homocysteine => S-Ribosyl-L-homocysteine. S-Adenosyl-L-homocysteine + H2O <=> S-Ribosyl-L-homocysteine + Adenine (R00194, EC 3.2.2.9). Catalysed by adenosylhomocysteine nucleosidase: LI67_004960.
4. S-Ribosyl-L-homocysteine => L-Homocysteine. S-Ribosyl-L-homocysteine <=> (S)-4,5-Dihydroxypentane-2,3-dione + L-Homocysteine (R01291, EC 4.4.1.21). Catalysed by S-ribosylhomocysteine lyase: LI67_018675.
5. L-Homocysteine => L-Cystathionine. Reaction R10305.
6. L-Cystathionine => L-Cysteine. Reaction R01001.

Formaldehyde assimilation, ribulose monophosphate pathway (module M00345, partly present)
1. D-Ribulose 5-phosphate + Formaldehyde <=> D-arabino-Hex-3-ulose 6-phosphate. Reaction R05338.
2. D-arabino-Hex-3-ulose 6-phosphate <=> D-Fructose 6-phosphate. Reaction R05339.
3. D-Fructose 6-phosphate <=> D-Fructose 1,6-bisphosphate. ATP + D-Fructose 6-phosphate <=> ADP + D-Fructose 1,6-bisphosphate (R00756, EC 2.7.1.11). Catalysed by 6-phosphofructokinase 1: LI67_023905; 6-phosphofructokinase 2: LI67_010180.
4. D-Fructose 1,6-bisphosphate <=> D-Glyceraldehyde 3-phosphate. D-Fructose 1,6-bisphosphate <=> Glycerone phosphate + D-Glyceraldehyde 3-phosphate (R01068, EC 4.1.2.13). Catalysed by fructose-bisphosphate aldolase, class II: LI67_002635, LI67_019645; fructose-bisphosphate aldolase, class I: LI67_015915.

Further reactions
  N-Acetyl-L-citrulline => L-Citrulline. N-Acetyl-L-citrulline + H2O <=> Acetate + L-Citrulline (R09107, EC 3.5.1.16). Catalysed by acetylornithine deacetylase: LI67_023730.
  2-Dehydro-3-deoxy-D-arabino-heptonate 7-phosphate => 3-Dehydroquinate. 2-Dehydro-3-deoxy-D-arabino-heptonate 7-phosphate <=> 3-Dehydroquinate + Orthophosphate (R03083, EC 4.2.3.4). Catalysed by 3-dehydroquinate synthase: aroB (LI67_022470).
  Shikimate => Shikimate 3-phosphate. ATP + Shikimate <=> ADP + Shikimate 3-phosphate (R02412, EC 2.7.1.71). Catalysed by shikimate kinase: aroK (LI67_022475).
  L-Threonine => 2-Oxobutanoate. L-Threonine <=> 2-Oxobutanoate + Ammonia (R00996, EC 4.3.1.19). Catalysed by threonine dehydratase: LI67_021115, LI67_023605.
  Indoleglycerol phosphate => L-Tryptophan. L-Serine + Indoleglycerol phosphate <=> L-Tryptophan + D-Glyceraldehyde 3-phosphate + H2O (R02722, EC 4.2.1.20). Catalysed by tryptophan synthase alpha chain: LI67_013305; tryptophan synthase beta chain: LI67_013310.
  O-Phospho-L-homoserine => L-Threonine. O-Phospho-L-homoserine + H2O <=> L-Threonine + Orthophosphate (R01466, EC 4.2.3.1). Catalysed by threonine synthase: LI67_004310.
  (R)-2-Methylmalate => 2-Methylmaleate. (R)-2-Methylmalate <=> 2-Methylmaleate + H2O (R03896, EC 4.2.1.35). Catalysed by 3-isopropylmalate/(R)-2-methylmalate dehydratase small subunit: leuD (LI67_004560).
  2-Methylmaleate => D-erythro-3-Methylmalate. 2-Methylmaleate + H2O <=> D-erythro-3-Methylmalate (R03898, EC 4.2.1.35). Catalysed by 3-isopropylmalate/(R)-2-methylmalate dehydratase small subunit: leuD.
  Prephenate => L-Arogenate. Oxaloacetate + L-Arogenate <=> L-Aspartate + Prephenate (R01731, EC 2.6.1.57). Catalysed by aromatic-amino-acid transaminase: LI67_002500.
  L-Arogenate => L-Phenylalanine. L-Arogenate <=> L-Phenylalanine + H2O + CO2 (R00691, EC 4.2.1.51). Catalysed by chorismate mutase / prephenate dehydratase: pheA.
  L-Serine + L-Homocysteine => L-Cystathionine. L-Serine + L-Homocysteine <=> L-Cystathionine + H2O (R01290, EC 4.2.1.22). Catalysed by cystathionine beta-synthase: LI67_010435.
  5-Phospho-alpha-D-ribose 1-diphosphate => 1-(5-Phospho-D-ribosyl)-ATP. 1-(5-Phospho-D-ribosyl)-ATP + Diphosphate <=> ATP + 5-Phospho-alpha-D-ribose 1-diphosphate (R01071, EC 2.4.2.17). Catalysed by ATP phosphoribosyltransferase: hisG (LI67_011445), hisG (LI67_015715).
  N-(5'-Phospho-D-1'-ribulosylformimino)-5-amino-1-(5''-phospho-D-ribosyl)-4-imidazolecarboxamide => D-erythro-1-(Imidazol-4-yl)glycerol 3-phosphate. N-(5'-Phospho-D-1'-ribulosylformimino)-5-amino-1-(5''-phospho-D-ribosyl)-4-imidazolecarboxamide + L-Glutamine <=> D-erythro-1-(Imidazol-4-yl)glycerol 3-phosphate + 1-(5'-Phosphoribosyl)-5-amino-4-imidazolecarboxamide + L-Glutamate (R04558, EC 4.3.2.10). Catalysed by imidazole glycerol-phosphate synthase subunit HisF: LI67_011415, LI67_015745; imidazole glycerol-phosphate synthase subunit HisH: hisH (LI67_011425), hisH (LI67_015735).
  L-Aspartate 4-semialdehyde => L-2,4-Diaminobutanoate. L-Glutamate + L-Aspartate 4-semialdehyde <=> 2-Oxoglutarate + L-2,4-Diaminobutanoate (R06977, EC 2.6.1.76). Catalysed by diaminobutyrate-2-oxoglutarate transaminase: LI67_015975.
  3-Methyl-2-oxobutanoic acid => alpha-Isopropylmalate. alpha-Isopropylmalate + CoA <=> Acetyl-CoA + 3-Methyl-2-oxobutanoic acid + H2O (R01213, EC 2.3.3.13). Catalysed by 2-isopropylmalate synthase: LI67_004575, LI67_018665.
  alpha-Isopropylmalate => (2R,3S)-3-Isopropylmalate. (2R,3S)-3-Isopropylmalate <=> alpha-Isopropylmalate (R10170, EC 4.2.1.33). Catalysed by 3-isopropylmalate/(R)-2-methylmalate dehydratase small subunit: leuD.
  L-Aspartate <=> Oxaloacetate. L-Aspartate + 2-Oxoglutarate <=> Oxaloacetate + L-Glutamate (R00355, EC 2.6.1.1). Catalysed by aspartate aminotransferase: LI67_008470.
  L-Aspartate => L-Asparagine. ATP + L-Aspartate + Ammonia <=> AMP + Diphosphate + L-Asparagine (R00483, EC 6.3.1.1). Catalysed by aspartate--ammonia ligase: LI67_024455.
  L-Aspartate => L-Asparagine. ATP + L-Aspartate + L-Glutamine + H2O <=> AMP + Diphosphate + L-Asparagine + L-Glutamate (R00578, EC 6.3.5.4). Catalysed by asparagine synthase (glutamine-hydrolysing): asnB (LI67_007125).
  L-Glutamate => L-Glutamine. ATP + L-Glutamate + Ammonia <=> ADP + Orthophosphate + L-Glutamine (R00253, EC 6.3.1.2). Catalysed by glutamine synthetase: glnA (LI67_024305).
  L-Glutamine => L-Glutamate. 2 L-Glutamate + NADP+ <=> L-Glutamine + 2-Oxoglutarate + NADPH + H+ (R00114, EC 1.4.1.13). Catalysed by glutamate synthase (NADPH) large chain: gltB (LI67_021580); glutamate synthase (NADPH) small chain: LI67_021585.
  L-Threonine <=> Glycine. L-Threonine <=> Glycine + Acetaldehyde (R00751, EC 4.1.2.48). Catalysed by threonine aldolase: LI67_008200.
  Glycine <=> L-Serine. 5,10-Methylenetetrahydrofolate + Glycine + H2O <=> Tetrahydrofolate + L-Serine (R00945, EC 2.1.2.1). Catalysed by glycine hydroxymethyltransferase: LI67_018005.
  L-Serine => Pyruvate. L-Serine <=> Pyruvate + Ammonia (R00220, EC 4.3.1.17, 4.3.1.19). Catalysed by L-serine dehydratase: LI67_012555, LI67_019190; threonine dehydratase: LI67_021115, LI67_023605.
  2-Oxoglutarate <=> L-Glutamate. L-Alanine + 2-Oxoglutarate <=> Pyruvate + L-Glutamate (R00258, EC 2.6.1.2). Catalysed by alanine-synthesizing transaminase: LI67_016610.
  (S)-1-Pyrroline-5-carboxylate => L-Proline. L-Proline + NAD+ <=> (S)-1-Pyrroline-5-carboxylate + NADH + H+ (R01248, EC 1.5.1.2). Catalysed by pyrroline-5-carboxylate reductase: LI67_005685.
  O-Phospho-L-serine => L-Cysteine. O-Phospho-L-serine + Hydrogen sulfide <=> L-Cysteine + Orthophosphate (R07274, EC 2.5.1.47). Catalysed by cysteine synthase: LI67_005990, LI67_017310.
  O-Acetyl-L-serine => S-Sulfo-L-cysteine. O-Acetyl-L-serine + Thiosulfate <=> S-Sulfo-L-cysteine + Acetate (R03132, EC 2.5.1.144). Catalysed by S-sulfo-L-cysteine synthase (O-acetyl-L-serine-dependent): cysM (LI67_017335).
  L-Histidinol => L-Histidine. L-Histidinol + 2 NAD+ + H2O <=> L-Histidine + 2 NADH + 2 H+ (R01158, EC 1.1.1.23). Catalysed by histidinol dehydrogenase: hisD (LI67_015720).
  L-Leucine <=> 4-Methyl-2-oxopentanoate. L-Leucine + 2-Oxoglutarate <=> 4-Methyl-2-oxopentanoate + L-Glutamate (R01090, EC 2.6.1.42). Catalysed by branched-chain amino acid aminotransferase: LI67_023615.

Modules complete in this genome
  Valine/isoleucine biosynthesis, pyruvate => valine / 2-oxobutanoate => isoleucine (M00019)
  Serine biosynthesis, glycerate-3P => serine (M00020)
  Cysteine biosynthesis, serine => cysteine (M00021)
  Shikimate pathway, phosphoenolpyruvate + erythrose-4P => chorismate (M00022)
  Tryptophan biosynthesis, chorismate => tryptophan (M00023)
  Phenylalanine biosynthesis, chorismate => phenylpyruvate => phenylalanine (M00024)
  Tyrosine biosynthesis, chorismate => HPP => tyrosine (M00025)
  Histidine biosynthesis, PRPP => histidine (M00026)
  Ornithine biosynthesis, glutamate => ornithine (M00028)
  Citrate cycle, first carbon oxidation, oxaloacetate => 2-oxoglutarate (M00010)
  Glycolysis, core module involving three-carbon compounds (M00002)
  Pentose phosphate pathway, non-oxidative phase, fructose-6P => ribose-5P (M00007)
  Proline biosynthesis, glutamate => proline (M00015)
  Lysine biosynthesis, succinyl-DAP pathway, aspartate => lysine (M00016)
  Methionine biosynthesis, aspartate => homoserine => methionine (M00017)
  Threonine biosynthesis, aspartate => homoserine => threonine (M00018)
  Isoleucine biosynthesis, threonine => 2-oxobutanoate => isoleucine (M00570)
  Leucine biosynthesis, 2-oxoisovalerate => 2-oxoisocaproate (M00432)
  Arginine biosynthesis, ornithine => arginine (M00844)
